unknown_taxon_SEED_model (freiburgermsu/CommScores): Alanine, aspartate and glutamate metabolism
Organism: an organism or community that the file does not name
20 reactions and 54 genes.
The model file names no subsystems; reactions are grouped by the subsystem or pathway that their identifiers have in BiGG, VMH, KEGG or MetaCyc, so a group may be only a fragment of its pathway.

1. Carbon dioxide ammonia ligase ADP forming carbamate phosphorylating (rxn00113_c0), EC 6.3.4.16, 6.3.4.16-
   H2O + 2 ATP + CO2 + NH3 -> 2 ADP + Phosphate + 3 H+ + Carbamoylphosphate  (cytosol)
   Genes: EL_S16_assembly.RAST.CDS.1417 or EL_S16_assembly.RAST.CDS.1417_mRNA

2. S 1 pyrroline 5 carboxylate NADP plus oxidoreductase (rxn00504_c0), EC 1.5.1.12
   2 H2O + NADP + 1-Pyrroline-5-carboxylate <-> NADPH + L-Glutamate + H+  (cytosol)
   Genes: EL_S16_assembly.RAST.CDS.362

3. L-Alanine:2-oxoglutarate aminotransferase (rxn00191_c0), EC 2.6.1.2
   2-Oxoglutarate + L-Alanine <-> Pyruvate + L-Glutamate  (cytosol)
   Genes: (EL_S16_assembly.RAST.CDS.1512 or EL_S16_assembly.RAST.CDS.1512_mRNA) or (EL_S16_assembly.RAST.CDS.1604 or EL_S16_assembly.RAST.CDS.1604_mRNA)

4. L glutamine D fructose 6 phosphate isomerase deaminating (rxn00555_c0), EC 2.6.1.16
   L-Glutamine + D-fructose-6-phosphate <-> L-Glutamate + D-Glucosamine phosphate  (cytosol)
   Genes: EL_S16_assembly.RAST.CDS.2282 or EL_S16_assembly.RAST.CDS.2282_mRNA

5. 4-Aminobutanoate:2-oxoglutarate aminotransferase (rxn01204_c0), EC 2.6.1.19
   2-Oxoglutarate + GABA <-> L-Glutamate + 4-Oxobutanoate  (cytosol)
   Genes: EL_S16_assembly.RAST.CDS.1294 or EL_S16_assembly.RAST.CDS.1294_mRNA

6. L-Glutamate:ammonia ligase (ADP-forming) (rxn00187_c0), EC 6.3.1.2
   ATP + NH3 + L-Glutamate -> ADP + Phosphate + L-Glutamine + H+  (cytosol)
   Genes: EL_S16_assembly.RAST.CDS.2845 or EL_S16_assembly.RAST.CDS.2845_mRNA

7. L-aspartate:L-glutamine amido-ligase (AMP-forming) (rxn00416_c0), EC 6.3.5.4
   H2O + ATP + L-Aspartate + L-Glutamine -> PPi + AMP + L-Glutamate + 2 H+ + L-Asparagine  (cytosol)
   Genes: EL_S16_assembly.RAST.CDS.4053 or EL_S16_assembly.RAST.CDS.4053_mRNA

8. L-Glutamate:NADP+ oxidoreductase (deaminating) (rxn00184_c0), EC 1.4.1.3, 1.4.1.4
   H2O + NADP + L-Glutamate <-> NADPH + NH3 + 2-Oxoglutarate + H+  (cytosol)
   Genes: (EL_S16_assembly.RAST.CDS.158 or EL_S16_assembly.RAST.CDS.158_mRNA) or (EL_S16_assembly.RAST.CDS.2251 or EL_S16_assembly.RAST.CDS.2251_mRNA) or (EL_S16_assembly.RAST.CDS.2250 or EL_S16_assembly.RAST.CDS.2250_mRNA)

9. L-Aspartate:2-oxoglutarate aminotransferase (rxn00260_c0), EC 2.6.1.1
   2-Oxoglutarate + L-Aspartate <-> L-Glutamate + Oxaloacetate  (cytosol)
   Genes: (EL_S16_assembly.RAST.CDS.452 or EL_S16_assembly.RAST.CDS.452_mRNA) or (EL_S16_assembly.RAST.CDS.1176 or EL_S16_assembly.RAST.CDS.1176_mRNA)

10. L glutamate 1 carboxy lyase 4 aminobutanoate forming (rxn00194_c0), EC 4.1.1.15
   L-Glutamate + H+ -> CO2 + GABA  (cytosol)
   Genes: EL_S16_assembly.RAST.CDS.3179 or EL_S16_assembly.RAST.CDS.3179_mRNA or EL_S16_assembly.RAST.CDS.3318 or EL_S16_assembly.RAST.CDS.3318_mRNA

11. L-Glutamate:NADP+ oxidoreductase (transaminating) (rxn00085_c0), EC 1.4.1.13
   NADP + 2 L-Glutamate <-> NADPH + 2-Oxoglutarate + L-Glutamine + H+  (cytosol)
   Genes: (EL_S16_assembly.RAST.CDS.2250 or EL_S16_assembly.RAST.CDS.2250_mRNA) and (EL_S16_assembly.RAST.CDS.2251 or EL_S16_assembly.RAST.CDS.2251_mRNA)

12. L-Glutamine amidohydrolase (rxn00189_c0), EC 3.5.1.2, 3.5.1.38, 6.3.5.4
   H2O + L-Glutamine -> NH3 + L-Glutamate  (cytosol)
   Genes: (EL_S16_assembly.RAST.CDS.2711 or EL_S16_assembly.RAST.CDS.2711_mRNA or EL_S16_assembly.RAST.CDS.3286 or EL_S16_assembly.RAST.CDS.3286_mRNA) and (EL_S16_assembly.RAST.CDS.1911 or EL_S16_assembly.RAST.CDS.1911_mRNA) and (EL_S16_assembly.RAST.CDS.1910 or EL_S16_assembly.RAST.CDS.1910_mRNA)

13. L-Asparagine amidohydrolase (rxn00342_c0), EC 3.5.1.1, 3.5.1.38
   H2O + L-Asparagine -> NH3 + L-Aspartate  (cytosol)
   Genes: (EL_S16_assembly.RAST.CDS.2672 or EL_S16_assembly.RAST.CDS.2672_mRNA) or (EL_S16_assembly.RAST.CDS.152 or EL_S16_assembly.RAST.CDS.152_mRNA)

14. L-Aspartic acid:oxygen oxidoreductase (deaminating) (rxn00262_c0), EC 1.4.3.16, 1.4.3.2
   H2O + O2 + L-Aspartate -> NH3 + H2O2 + Oxaloacetate  (cytosol)
   Genes: EL_S16_assembly.RAST.CDS.1887 or EL_S16_assembly.RAST.CDS.1887_mRNA

15. L-Aspartate:ammonia ligase (AMP-forming) (rxn00340_c0), EC 6.3.1.1, 6.3.5.4
   ATP + NH3 + L-Aspartate -> PPi + AMP + 2 H+ + L-Asparagine  (cytosol)
   Genes: EL_S16_assembly.RAST.CDS.2267 or EL_S16_assembly.RAST.CDS.2267_mRNA

16. L-Citrulline:L-aspartate ligase (AMP-forming) (rxn01434_c0), EC 6.3.4.5
   ATP + L-Aspartate + Citrulline -> PPi + AMP + 2 H+ + L-Argininosuccinate  (cytosol)
   Genes: EL_S16_assembly.RAST.CDS.2211 or EL_S16_assembly.RAST.CDS.2211_mRNA

17. 2 Nomega L argininosuccinate arginine lyase fumarate forming (rxn00802_c0), EC 4.3.2.1
   L-Argininosuccinate <-> L-Arginine + Fumarate  (cytosol)
   Genes: EL_S16_assembly.RAST.CDS.2941 or EL_S16_assembly.RAST.CDS.2941_mRNA

18. L-Aspartate ammonia-lyase (rxn00347_c0), EC 3.5.1.38, 4.3.1.1
   L-Aspartate <-> NH3 + Fumarate  (cytosol)
   Genes: EL_S16_assembly.RAST.CDS.1082 or EL_S16_assembly.RAST.CDS.1082_mRNA

19. Succinate-semialdehyde:NADP+ oxidoreductase (rxn00509_c0), EC 1.2.1.16, 1.2.1.79
   H2O + NADP + 4-Oxobutanoate -> NADPH + Succinate + 2 H+  (cytosol)
   Genes: EL_S16_assembly.RAST.CDS.1293 or EL_S16_assembly.RAST.CDS.1293_mRNA

20. Succinate-semialdehyde:NAD+ oxidoreductase (rxn00508_c0), EC 1.2.1.16, 1.2.1.24
   H2O + NAD + 4-Oxobutanoate -> NADH + Succinate + 2 H+  (cytosol)
   Genes: EL_S16_assembly.RAST.CDS.3285

Genes: EL_S16_assembly.RAST.CDS.1293, EL_S16_assembly.RAST.CDS.1293_mRNA, EL_S16_assembly.RAST.CDS.1887, EL_S16_assembly.RAST.CDS.1887_mRNA, EL_S16_assembly.RAST.CDS.4053, EL_S16_assembly.RAST.CDS.4053_mRNA, EL_S16_assembly.RAST.CDS.1512, EL_S16_assembly.RAST.CDS.1512_mRNA, EL_S16_assembly.RAST.CDS.1604, EL_S16_assembly.RAST.CDS.1604_mRNA, EL_S16_assembly.RAST.CDS.2941, EL_S16_assembly.RAST.CDS.2941_mRNA, EL_S16_assembly.RAST.CDS.2267, EL_S16_assembly.RAST.CDS.2267_mRNA, EL_S16_assembly.RAST.CDS.2282, EL_S16_assembly.RAST.CDS.2282_mRNA, EL_S16_assembly.RAST.CDS.1294, EL_S16_assembly.RAST.CDS.1294_mRNA, EL_S16_assembly.RAST.CDS.3285, EL_S16_assembly.RAST.CDS.2845, EL_S16_assembly.RAST.CDS.2845_mRNA, EL_S16_assembly.RAST.CDS.1417, EL_S16_assembly.RAST.CDS.1417_mRNA, EL_S16_assembly.RAST.CDS.2711, EL_S16_assembly.RAST.CDS.2711_mRNA, EL_S16_assembly.RAST.CDS.3286, EL_S16_assembly.RAST.CDS.3286_mRNA, EL_S16_assembly.RAST.CDS.1911, EL_S16_assembly.RAST.CDS.1911_mRNA, EL_S16_assembly.RAST.CDS.1910, EL_S16_assembly.RAST.CDS.1910_mRNA, EL_S16_assembly.RAST.CDS.158, EL_S16_assembly.RAST.CDS.158_mRNA, EL_S16_assembly.RAST.CDS.2251, EL_S16_assembly.RAST.CDS.2251_mRNA, EL_S16_assembly.RAST.CDS.2250, EL_S16_assembly.RAST.CDS.2250_mRNA, EL_S16_assembly.RAST.CDS.452, EL_S16_assembly.RAST.CDS.452_mRNA, EL_S16_assembly.RAST.CDS.1176, EL_S16_assembly.RAST.CDS.1176_mRNA, EL_S16_assembly.RAST.CDS.3179, EL_S16_assembly.RAST.CDS.3179_mRNA, EL_S16_assembly.RAST.CDS.3318, EL_S16_assembly.RAST.CDS.3318_mRNA, EL_S16_assembly.RAST.CDS.2211, EL_S16_assembly.RAST.CDS.2211_mRNA, EL_S16_assembly.RAST.CDS.2672, EL_S16_assembly.RAST.CDS.2672_mRNA, EL_S16_assembly.RAST.CDS.152, EL_S16_assembly.RAST.CDS.152_mRNA, EL_S16_assembly.RAST.CDS.1082, EL_S16_assembly.RAST.CDS.1082_mRNA, EL_S16_assembly.RAST.CDS.362